GCA_000026225.1 (dienerlab/2026_strain_course): pyruvate fermentation to acetone
Organism: an organism or community that the file does not name
23 reactions and 9 genes.

1. Succinyl-CoA:acetyl-CoA C-acyltransferase (rxn00598_c0), EC 2.3.1.16, 2.3.1.9
   CoA + 3-Oxoadipyl-CoA => Acetyl-CoA + Succinyl-CoA  (cytosol)
   Genes: CU928158_2_1505 or CU928158_2_1539 or CU928158_2_2641 or CU928158_2_3449 or CU928158_2_759 or CU928158_2_870

2. Acetyl-CoA:acetyl-CoA C-acetyltransferase (rxn00178_c0), EC 2.3.1.16, 2.3.1.9
   2 Acetyl-CoA <=> CoA + Acetoacetyl-CoA  (cytosol)
   Genes: CU928158_2_1505 or CU928158_2_1539 or CU928158_2_2641 or CU928158_2_3449 or CU928158_2_759 or CU928158_2_870

3. Acetoacetyl-CoA:acetate CoA-transferase (rxn00990_c0), EC 2.8.3.1, 2.8.3.8
   Acetate + Acetoacetyl-CoA <=> Acetyl-CoA + Acetoacetate  (cytosol)
   Genes: (CU928158_2_4030 or CU928158_2_873) and CU928158_2_872

4. acetyl-CoA:propanoyl-CoA 2-C-acetyltransferase (rxn00676_c0), EC 2.3.1.16, 2.3.1.9
   Acetyl-CoA + Propionyl-CoA <=> CoA + 2-Methylacetoacetyl-CoA  (cytosol)
   Genes: CU928158_2_1505 or CU928158_2_1539 or CU928158_2_2641 or CU928158_2_3449 or CU928158_2_759 or CU928158_2_870

5. butanoyl-CoA:acetyl-CoA C-butanoyltransferase (rxn00874_c0), EC 2.3.1.16, 2.3.1.9
   Acetyl-CoA + Butyryl-CoA <=> CoA + 3-Oxohexanoyl-CoA  (cytosol)
   Genes: CU928158_2_1505 or CU928158_2_1539 or CU928158_2_2641 or CU928158_2_3449 or CU928158_2_759 or CU928158_2_870

6. Octanoyl-CoA:acetyl-CoA C-acyltransferase (rxn02680_c0), EC 2.3.1.16, 2.3.1.9
   Acetyl-CoA + Octanoyl-CoA <=> CoA + 3-Oxodecanoyl-CoA  (cytosol)
   Genes: CU928158_2_1505 or CU928158_2_1539 or CU928158_2_2641 or CU928158_2_3449 or CU928158_2_759 or CU928158_2_870

7. myristoyl-CoA:acetylCoA C-myristoyltransferase (rxn02804_c0), EC 2.3.1.16, 2.3.1.9
   Acetyl-CoA + Myristoyl-CoA <=> CoA + 3-Oxopalmitoyl-CoA  (cytosol)
   Genes: CU928158_2_1505 or CU928158_2_1539 or CU928158_2_2641 or CU928158_2_3449 or CU928158_2_759 or CU928158_2_870

8. Decanoyl-CoA:acetyl-CoA C-acyltransferase (rxn03243_c0), EC 2.3.1.16, 2.3.1.9
   Acetyl-CoA + Decanoyl-CoA <=> CoA + 3-Oxododecanoyl-CoA  (cytosol)
   Genes: CU928158_2_1505 or CU928158_2_1539 or CU928158_2_2641 or CU928158_2_3449 or CU928158_2_759 or CU928158_2_870

9. Hexanoyl-CoA:acetyl-CoA C-acyltransferase (rxn03248_c0), EC 2.3.1.16, 2.3.1.9
   Acetyl-CoA + Hexanoyl-CoA <=> CoA + 3-Oxooctanoyl-CoA  (cytosol)
   Genes: CU928158_2_1505 or CU928158_2_1539 or CU928158_2_2641 or CU928158_2_3449 or CU928158_2_759 or CU928158_2_870

10. rxn03796 (rxn03796_c0), EC 2.3.1.16, 2.3.1.9
   CoA + Benzoyl acetyl-CoA <=> H+ + Acetyl-CoA + Benzoyl-CoA  (cytosol)
   Genes: CU928158_2_1505 or CU928158_2_1539 or CU928158_2_2641 or CU928158_2_3449 or CU928158_2_759 or CU928158_2_870

11. Acyl-CoA:acetyl-CoA C-acyltransferase (rxn05831_c0), EC 2.3.1.16, 2.3.1.9
   Acetyl-CoA + Acyl-CoA <=> CoA + 3-Oxoacyl-CoA  (cytosol)
   Genes: CU928158_2_1505 or CU928158_2_1539 or CU928158_2_2641 or CU928158_2_3449 or CU928158_2_759 or CU928158_2_870

12. pyruvate ferredoxin oxidoreductase (rxn05938_c0), EC 1.2.7.1
   H+ + CO2 + Acetyl-CoA + 2 Reducedferredoxin <=> Pyruvate + CoA + 2 Oxidizedferredoxin  (cytosol)

13. Lauroyl-CoA:acetyl-CoA C-acyltransferase (rxn06510_c0), EC 2.3.1.16, 2.3.1.9
   Acetyl-CoA + Lauroyl-CoA <=> CoA + 3-Oxotetradecanoyl-CoA  (cytosol)
   Genes: CU928158_2_1505 or CU928158_2_1539 or CU928158_2_2641 or CU928158_2_3449 or CU928158_2_759 or CU928158_2_870

14. rxn07681 (rxn07681_c0), EC 2.3.1.16, 2.3.1.9
   Acetyl-CoA + OPC6-CoA <=> CoA + 3-Oxo-OPC8-CoA  (cytosol)
   Genes: CU928158_2_1505 or CU928158_2_1539 or CU928158_2_2641 or CU928158_2_3449 or CU928158_2_759 or CU928158_2_870

15. rxn07685 (rxn07685_c0), EC 2.3.1.16, 2.3.1.9
   Acetyl-CoA + OPC4-CoA <=> CoA + 3-Oxo-OPC6-CoA  (cytosol)
   Genes: CU928158_2_1505 or CU928158_2_1539 or CU928158_2_2641 or CU928158_2_3449 or CU928158_2_759 or CU928158_2_870

16. rxn07689 (rxn07689_c0), EC 2.3.1.16, 2.3.1.9
   Acetyl-CoA + (+)-7-Isojasmonic acid CoA <=> CoA + 3-Oxo-OPC4-CoA  (cytosol)
   Genes: CU928158_2_1505 or CU928158_2_1539 or CU928158_2_2641 or CU928158_2_3449 or CU928158_2_759 or CU928158_2_870

17. rxn07727 (rxn07727_c0), EC 2.3.1.16, 2.3.1.9
   Acetyl-CoA + (4Z,7Z,10Z,13Z,16Z,19Z)-Docosahexaenoyl-CoA <=> CoA + (6Z,9Z,12Z,15Z,18Z,21Z)-3-Oxotetracosahexa-6,9,12,15,18,21-enoyl-CoA  (cytosol)
   Genes: CU928158_2_1505 or CU928158_2_1539 or CU928158_2_2641 or CU928158_2_3449 or CU928158_2_759 or CU928158_2_870

18. rxn07743 (rxn07743_c0), EC 2.3.1.16, 2.3.1.9
   Acetyl-CoA + (4Z,7Z,10Z,13Z,16Z)-Docosapentaenoyl-CoA <=> CoA + (6Z,9Z,12Z,15Z,18Z)-3-Oxotetracosapenta-6,9,12,15,18-enoyl-CoA  (cytosol)
   Genes: CU928158_2_1505 or CU928158_2_1539 or CU928158_2_2641 or CU928158_2_3449 or CU928158_2_759 or CU928158_2_870

19. 7-methyl-3-oxo-6-octenoyl-CoA:acetyl-CoA C-acyltransferase (rxn07880_c0), EC 2.3.1.16, 2.3.1.9
   CoA + 7-Methyl-3-oxo-6-octenoyl-CoA <=> Acetyl-CoA + 5-Methylhex-4-enoyl-CoA  (cytosol)
   Genes: CU928158_2_1505 or CU928158_2_1539 or CU928158_2_2641 or CU928158_2_3449 or CU928158_2_759 or CU928158_2_870

20. 3-methylcrotonyl-CoA:acetyl-CoA C-acyltransferase (rxn07884_c0), EC 2.3.1.16, 2.3.1.9
   CoA + 5-Methyl-3-oxo-4-hexenoyl-CoA <=> H+ + Acetyl-CoA + Dimethylacryloyl-CoA  (cytosol)
   Genes: CU928158_2_1505 or CU928158_2_1539 or CU928158_2_2641 or CU928158_2_3449 or CU928158_2_759 or CU928158_2_870

21. Butanoyl-CoA:acetoacetate CoA-transferase (rxn00994_c0), EC 2.8.3.9
   Butyryl-CoA + Acetoacetate <=> Acetoacetyl-CoA + Butyrate  (cytosol)
   Genes: CU928158_2_872 and CU928158_2_873

22. acetyl-CoA C-acyltransferase, putative / 3-ketoacyl-CoA thiolase, putative (rxn03288_c0), EC 2.3.1.16, 2.3.1.9
   CoA + 3alpha,7alpha-Dihydroxy-5beta-24-oxocholestanoyl-CoA => Propionyl-CoA + Chenodeoxyglycocholoyl-CoA  (cytosol)
   Genes: CU928158_2_1505 or CU928158_2_1539 or CU928158_2_2641 or CU928158_2_3449 or CU928158_2_759 or CU928158_2_870

23. 3-ketoacyl-CoA thiolase (rxn08767_c0), EC 2.3.1.16, 2.3.1.9
   CoA + 3-Oxostearoyl-CoA => H+ + Acetyl-CoA + Palmitoyl-CoA  (cytosol)
   Genes: CU928158_2_1505 or CU928158_2_1539 or CU928158_2_2641 or CU928158_2_3449 or CU928158_2_759 or CU928158_2_870